One subsystem of Path2Models BMID000000140359, a genome-scale metabolic model of Clostridium botulinum (strain Hall / ATCC 3502 / NCTC 13319 / Type A): 27 reactions and 54 genes.
The model assigns no subsystems; reactions are grouped by the KEGG pathway of their KEGG reaction, so a group may be only a fragment of its pathway. Arrows are two-way because the pipeline did not curate directions.

reaction | equation | compartment | EC | gene rule | PMID
D-fructose-1,6-bisphosphate D-glyceraldehyde-3-phosphate-lyase (glycerone-phosphate-forming) | D-fructofuranose 1,6-bisphosphate(4-) <-> D-glyceraldehyde 3-phosphate + glycerone phosphate | intracellular | 4.1.2.13 | CLC_0249 or MetaCyc_GIWX_1278_MONOMER or MetaCyc_GIWX_225_MONOMER | -
ATP:glycerone phosphotransferase | H(+) + ADP + glycerone phosphate <-> ATP + glycerone | intracellular | 2.7.1.29 | CLC_1029 or MetaCyc_GIWX_999_MONOMER | -
ATP:D-fructose-6-phosphate 1-phosphotransferase | H(+) + D-fructofuranose 1,6-bisphosphate(4-) + ADP <-> ATP + beta-D-fructofuranose 6-phosphate(2-) | intracellular | 2.7.1.11 | CLC_1938 or CLC_3316 or CLC_0589 or CLC_2489 or MetaCyc_GIWX_3263_MONOMER | -
D-Fructose-1,6-bisphosphate 1-phosphohydrolase | H2O + D-fructofuranose 1,6-bisphosphate(4-) <-> beta-D-fructofuranose 6-phosphate(2-) + phosphate | intracellular | 3.1.3.11 | CLC_0589 or CLC_2489 or CLC_1938 or CLC_3316 or MetaCyc_GIWX_561_MONOMER or MetaCyc_GIWX_2453_MONOMER | -
acetyl-CoA:phosphate acetyltransferase | CoA + acetyl phosphate(2-) <-> acetyl-CoA(4-) + phosphate | intracellular | 2.3.1.8 | CLC_2049 or CLC_2309 or MetaCyc_GIWX_2985_MONOMER or MetaCyc_GIWX_2275_MONOMER | -
pyruvate:ferredoxin 2-oxidoreductase (CoA-acetylating) | H(+) + CO(2) + reduced ferredoxin + acetyl-CoA(4-) <-> CoA + oxidized ferredoxin + pyruvate | intracellular | 1.2.7.-, 1.2.7.1 | CLC_1235 or CLC_2634 or CLC_0754 or CLC_1656 or CLC_1657 or CLC_1659 or CLC_1660 or CLC_2060 or CLC_3093 or CLC_3126 or MetaCyc_GIWX_1205_MONOMER or MetaCyc_GIWX_2598_MONOMER | -
carbon-monoxide,water:ferredoxin oxidoreductase | CO(2) + reduced ferredoxin <-> oxidized ferredoxin + H2O + carbon monoxide(1+) | intracellular | 1.2.7.4 | CLC_0319 or CLC_1325 or CLC_1369 or CLC_1370 | -
carbon monoxide dehydrogenase/acetyl-CoA synthase (CODH/ACS) | H(+) + acetyl-CoA(4-) + 5,6,7,8-tetrahydromethanopterin(3-) <-> CoA + 5-methyl-5,6,7,8-tetrahydromethanopterin + carbon monoxide(1+) | intracellular | 1.2.7.4, 1.2.99.2, 2.1.1.245, 2.3.1.-, 2.3.1.169 | CLC_0319 or CLC_1325 or CLC_1369 or CLC_1370 | -
ATP:pyruvate,water phosphotransferase | H2O + pyruvate + ATP <-> 2 H(+) + AMP + phosphoenolpyruvate + phosphate | intracellular | 2.7.9.2 | CLC_2454 or CLC_3315 or MetaCyc_GIWX_2417_MONOMER | -
2-phospho-D-glycerate hydro-lyase (phosphoenolpyruvate-forming) | H2O + phosphoenolpyruvate <-> 2-phospho-D-glycerate | intracellular | 4.2.1.11 | CLC_0286 or MetaCyc_GIWX_262_MONOMER | -
2-Phospho-D-glycerate 2,3-phosphomutase | 3-phospho-D-glycerate <-> 2-phospho-D-glycerate | intracellular | 5.4.2.1, 5.4.2.4 | CLC_0285 or MetaCyc_GIWX_786_MONOMER or MetaCyc_GIWX_261_MONOMER | -
Acetate:CoA ligase (AMP-forming) | diphosphate(3-) + AMP + acetyl-CoA(4-) <-> CoA + acetate + ATP | intracellular | 6.2.1.1 | MetaCyc_GIWX_3183_MONOMER | -
ATP:acetate phosphotransferase | acetyl phosphate(2-) + ADP <-> acetate + ATP | intracellular | 2.7.2.1, 2.7.2.15 | CLC_2308 or MetaCyc_GIWX_2274_MONOMER | -
(R)-2-phospho-3-sulfolactate phosphohydrolase | (2R)-2-O-phosphonato-3-sulfonatolactate(4-) + H2O <-> (R)-3-sulfolactate + phosphate | intracellular | 3.1.3.71 | CLC_3533 or MetaCyc_GIWX_3466_MONOMER | -
O-phospho-L-serine phosphohydrolase | H2O + O-phospho-L-serine <-> L-serine + phosphate | intracellular | 3.1.3.2, 3.1.3.26, 3.1.3.3, 3.1.3.8 | - | -
5,10-Methylenetetrahydrofolate:glycine hydroxymethyltransferase | (6R)-5,10-methylenetetrahydrofolate + H2O + glycine <-> L-serine + (6S)-5,6,7,8-tetrahydrofolate | intracellular | 2.1.2.1 | CLC_2467 or CLC_0750 or MetaCyc_GIWX_2430_MONOMER | -
5,10-methylenetetrahydromethanopterin:glycine hydroxymethyltransferase | H2O + glycine + 5,10-methylenetetrahydromethanopterin(3-) <-> L-serine + 5,6,7,8-tetrahydromethanopterin(3-) | intracellular | 2.1.2.-, 2.1.2.1 | CLC_2467 | -
L-Serine:glyoxylate aminotransferase | L-serine + glyoxylate <-> glycine + 3-hydroxypyruvate | intracellular | 2.6.1.45 | CLC_2467 | -
3-Phosphoserine:2-oxoglutarate aminotransferase | 2-oxoglutarate + O-phospho-L-serine <-> 3-phospho-hydroxypyruvate + L-glutamate | intracellular | 2.6.1.52 | MetaCyc_GIWX_1145_MONOMER | -
3-Phospho-D-glycerate:NAD+ 2-oxidoreductase | H(+) + NADH(2-) + 3-phospho-hydroxypyruvate <-> 3-phospho-D-glycerate + NAD(+) | intracellular | 1.1.1.95 | CLC_1176 or MetaCyc_GIWX_1146_MONOMER | -
Formate:NAD+ oxidoreductase | formate + NAD(+) <-> NADH(2-) + CO(2) | intracellular | 1.2.1.2 | MetaCyc_GIWX_1146_MONOMER | -
Formylmethanofuran:(acceptor) oxidoreductase | 4 H(+) + methanofuranate(4-) + CO(2) + AH2 <-> N-formylmethanofuran(5-) + H2O + an oxidized electron acceptor | intracellular | 1.2.99.5 | CLC_1695 | -
R08060 | N-formylmethanofuran(5-) + H2O <-> methanofuranate(4-) + formate | intracellular | 1.2.99.5 | CLC_1695 | -
(S)-malate:NAD+ oxidoreductase | H(+) + NADH(2-) + oxaloacetate <-> NAD(+) + (S)-malate | intracellular | 1.1.1.299, 1.1.1.37, 1.1.1.38 | MetaCyc_GIWX_1521_MONOMER | -
Trimethylamine methyltransferase | methyl-CoM(1-) + dimethylaminium <-> trimethylamine + coenzyme M | intracellular | 2.1.1.247, 2.1.1.250 | CLC_1531 | -
monomethylamine:5-hydroxybenzimidazolylcobamide Co-methyltransferase | NH4(+) + methyl-CoM(1-) <-> methylammonium + coenzyme M | intracellular | 2.1.1.247, 2.1.1.248 | CLC_1531 | -
dimethylamine:5-hydroxybenzimidazolylcobamide Co-methyltransferase | coenzyme M + dimethylaminium <-> methylammonium + methyl-CoM(1-) | intracellular | 2.1.1.247, 2.1.1.249 | CLC_1531 | -

Genes: CLC_0249, MetaCyc_GIWX_1278_MONOMER, MetaCyc_GIWX_225_MONOMER, CLC_0286, MetaCyc_GIWX_262_MONOMER, CLC_0285, MetaCyc_GIWX_786_MONOMER, MetaCyc_GIWX_261_MONOMER, CLC_1938, CLC_3316, CLC_0589, CLC_2489, MetaCyc_GIWX_3263_MONOMER, MetaCyc_GIWX_561_MONOMER, MetaCyc_GIWX_2453_MONOMER, CLC_1176, MetaCyc_GIWX_1146_MONOMER, CLC_2467, CLC_0750, MetaCyc_GIWX_2430_MONOMER, CLC_2049, CLC_2309, MetaCyc_GIWX_2985_MONOMER, MetaCyc_GIWX_2275_MONOMER, CLC_2308, MetaCyc_GIWX_2274_MONOMER, CLC_1029, MetaCyc_GIWX_999_MONOMER, CLC_2454, CLC_3315, MetaCyc_GIWX_2417_MONOMER, CLC_0319, CLC_1325, CLC_1369, CLC_1370, CLC_1695, CLC_3533, MetaCyc_GIWX_3466_MONOMER, CLC_1531, CLC_1235, CLC_2634, CLC_0754, CLC_1656, CLC_1657, CLC_1659, CLC_1660, CLC_2060, CLC_3093, CLC_3126, MetaCyc_GIWX_1205_MONOMER, MetaCyc_GIWX_2598_MONOMER, MetaCyc_GIWX_1145_MONOMER, MetaCyc_GIWX_3183_MONOMER, MetaCyc_GIWX_1521_MONOMER

Subsystem: Methane metabolism